AGORA2 Escherichia coli P0301867 1: Glyoxylate and dicarboxylate metabolism
Organism: Escherichia coli P0301867 1
17 reactions and 25 genes.

1. Formate Dehydrogenase (FDH), EC 1.2.1.2
   Formate + NAD+ → CO2 + NADH  (cytosol)
   Genes: ECP03018671_RS09620 or (ECP03018671_RS09605 or ECP03018671_RS09610) or ECP03018671_RS09615 or ECP03018671_RS09760 or ECP03018671_RS23770 or ECP03018671_RS23760 or ECP03018671_RS23765 or ECP03018671_RS23780
   Rhea 15988; KEGG R00519; MetaNetX MNXR99475

2. Glycolaldehyde dehydrogenase (GCALDDr), EC 1.2.1.21
   glycolaldehyde + H2O + NAD+ ⇌ glycolate + 2 H+ + NADH  (cytosol)
   Genes: ECP03018671_RS09325
   MetaNetX MNXR2565

3. Glycolate oxidase (GLYCTO1), EC 1.1.3.15
   glycolate + O2 → glyoxylate + Hydrogen peroxide  (cytosol)
   Genes: unknown gene and ECP03018671_RS18560
   Rhea 25314; KEGG R00475; MetaNetX MNXR100338

4. glyoxalate carboligase (GLXCL), EC 4.1.1.47
   2 glyoxylate + H+ → 2-Hydroxy-3-oxopropanoate + CO2  (cytosol)
   Genes: ECP03018671_RS04380
   MetaNetX MNXR2736

5. hydroxypyruvate isomerase (HPYRI), EC 5.3.1.22
   3-hydroxypyruvate ⇌ 2-Hydroxy-3-oxopropanoate  (cytosol)
   Genes: ECP03018671_RS17100 or ECP03018671_RS04385
   MetaNetX MNXR3014

6. tartronate semialdehyde reductase irreversible (TRSAR)
   2-Hydroxy-3-oxopropanoate + H+ + NADH → D-glycerate + NAD+  (cytosol)
   Genes: ECP03018671_RS19345 or ECP03018671_RS04390

7. tartronate semialdehyde reductase, NADP (TRSARry), EC 1.1.1.60
   2-Hydroxy-3-oxopropanoate + H+ + NADPH ⇌ D-glycerate + NADP+  (cytosol)
   Genes: ECP03018671_RS04390 or ECP03018671_RS19345
   MetaNetX MNXR6034

8. Glyoxylate synthase, reversible (GLXS), EC 2.3.3.9
   CoA + H+ + L-malate ⇌ Acetyl-CoA + glyoxylate + H2O  (cytosol)
   Genes: 1116066.3.3718_45.peg or 1116066.3.4941_44.peg
   MetaNetX MNXR3388

9. Glycolate oxidase (GLYCTO2), EC 1.1.3.15
   glycolate + Ubiquinone-8 → glyoxylate + Ubiquinol-8  (cytosol)
   Genes: ECP03018671_RS18560 and ECP03018671_RS18550 and ECP03018671_RS18555
   MetaNetX MNXR55600

10. Glycolate oxidase (GLYCTO3), EC 1.1.3.15
   glycolate + Menaquinone 8 → glyoxylate + Menaquinol 8  (cytosol)
   Genes: ECP03018671_RS18555 and ECP03018671_RS18560 and ECP03018671_RS18550
   MetaNetX MNXR69173

11. Glycolate oxidase (GLYCTO4), EC 1.1.3.15
   2-Demethylmenaquinone 8 + glycolate → 2-Demethylmenaquinol 8 + glyoxylate  (cytosol)
   Genes: ECP03018671_RS18555 and ECP03018671_RS18560 and ECP03018671_RS18550
   MetaNetX MNXR69174

12. lacaldehyde reductase (S-propane-1,2-diol forming) (LCARS), EC 1.1.1.77
   H+ + (S)-lactaldehyde + NADH ⇌ (S)-propane-1,2-diol + NAD+  (cytosol)
   Genes: ECP03018671_RS17425
   Rhea 15936; KEGG R02258; MetaNetX MNXR95714

13. Phosphoglycolate Phosphatase (PGLYCP), EC 3.1.3.18
   2-phosphonatoglycolate(3-) + H2O → glycolate + phosphate  (cytosol)
   Genes: ECP03018671_RS20665
   MetaNetX MNXR4193

14. (R,R)-tartrate carboxy-lyase (D-glycerate-forming), irreversible (TARCGLYLi)
   H+ + L-tartrate → CO2 + D-glycerate  (cytosol)
   Genes: ECP03018671_RS11445 and ECP03018671_RS11445

15. L(+)-tartrate dehydratase (TARTD), EC 4.2.1.32
   L-tartrate → H2O + Oxaloacetate  (cytosol)
   Genes: ECP03018671_RS19040 or ECP03018671_RS19035
   MetaNetX MNXR8544

16. tartrate dehydrogenase (TARTRDH), EC 1.1.1.93
   NAD+ + L-tartrate ⇌ H+ + NADH + Oxaloglycolate  (cytosol)
   Genes: ECP03018671_RS11445 and ECP03018671_RS11445
   MetaNetX MNXR93883

17. meso-Tartaric acid:NAD+ oxidoreductase (TARTRDH2), EC 1.1.1.93
   NAD+ + meso-Tartrate ⇌ H+ + NADH + Oxaloglycolate  (cytosol)
   Genes: ECP03018671_RS11445 and ECP03018671_RS11445
   MetaNetX MNXR7120